# Folate biosynthesis - Actinoplanes sp. L3-i22
KEGG pathway actl00790
Organism: Actinoplanes sp. L3-i22 (Prokaryotes > Bacteria > Actinomycetota > Actinoplanes)
Projected from a reference pathway through KEGG orthologs, so not all of it need apply to this organism.
Only part of this genome's gene assignments is listed here.
Class: Metabolism > Metabolism of cofactors and vitamins

## Tetrahydrofolate biosynthesis, GTP => THF (module M00126, complete in this genome)
(1) GTP => Formamidopyrimidine nucleoside triphosphate. GTP + H2O <=> Formamidopyrimidine nucleoside triphosphate (R00428, EC 3.5.4.16). Catalysed by GTP cyclohydrolase IA: folE (L3i22_104210).
(2) Formamidopyrimidine nucleoside triphosphate => 2,5-Diaminopyrimidine nucleoside triphosphate. Formamidopyrimidine nucleoside triphosphate + H2O <=> 2,5-Diaminopyrimidine nucleoside triphosphate + Formate (R05046, EC 3.5.4.16). Catalysed by GTP cyclohydrolase IA: folE.
(3) 2,5-Diaminopyrimidine nucleoside triphosphate <=> 2,5-Diamino-6-(5'-triphosphoryl-3',4'-trihydroxy-2'-oxopentyl)-amino-4-oxopyrimidine (R05048, EC 3.5.4.16). Catalysed by GTP cyclohydrolase IA: folE.
(4) 2,5-Diamino-6-(5'-triphosphoryl-3',4'-trihydroxy-2'-oxopentyl)-amino-4-oxopyrimidine => 7,8-Dihydroneopterin 3'-triphosphate. 7,8-Dihydroneopterin 3'-triphosphate + H2O <=> 2,5-Diamino-6-(5'-triphosphoryl-3',4'-trihydroxy-2'-oxopentyl)-amino-4-oxopyrimidine (R04639, EC 3.5.4.16). Catalysed by GTP cyclohydrolase IA: folE.
(5) 7,8-Dihydroneopterin 3'-triphosphate => Dihydroneopterin phosphate. Reaction R04638.
(6) Dihydroneopterin phosphate => 7,8-Dihydroneopterin. Reaction R04621.
Alternative to steps 5-6: 7,8-Dihydroneopterin 3'-triphosphate => 7,8-Dihydroneopterin. 7,8-Dihydroneopterin 3'-triphosphate + 3 H2O <=> 7,8-Dihydroneopterin + 3 Orthophosphate (R04620, EC 3.1.3.1). Catalysed by alkaline phosphatase D: phoD (L3i22_012740), L3i22_031280, L3i22_042930.
(7) 7,8-Dihydroneopterin => 6-(Hydroxymethyl)-7,8-dihydropterin. 7,8-Dihydroneopterin <=> Glycolaldehyde + 6-(Hydroxymethyl)-7,8-dihydropterin (R03504, EC 4.1.2.25). Catalysed by 7,8-dihydroneopterin aldolase/epimerase/oxygenase: folB (L3i22_104090).
(8) 6-(Hydroxymethyl)-7,8-dihydropterin => 6-Hydroxymethyl-7,8-dihydropterin diphosphate. ATP + 6-(Hydroxymethyl)-7,8-dihydropterin <=> AMP + 6-Hydroxymethyl-7,8-dihydropterin diphosphate (R03503, EC 2.7.6.3). Catalysed by 2-amino-4-hydroxy-6-hydroxymethyldihydropteridine diphosphokinase: L3i22_104080.
(9) From the product of step 7: 6-(Hydroxymethyl)-7,8-dihydropterin => Dihydropteroate. 6-(Hydroxymethyl)-7,8-dihydropterin + 4-Aminobenzoate <=> Dihydropteroate + H2O (R03066, EC 2.5.1.15). Catalysed by dihydropteroate synthase: L3i22_028840, folP (L3i22_104100).
(10) From the product of step 8: 6-Hydroxymethyl-7,8-dihydropterin diphosphate => Dihydropteroate. 6-Hydroxymethyl-7,8-dihydropterin diphosphate + 4-Aminobenzoate <=> Diphosphate + Dihydropteroate (R03067, EC 2.5.1.15). Catalysed by dihydropteroate synthase: L3i22_028840, folP.
(11) Dihydropteroate => Dihydrofolate. ATP + Dihydropteroate + L-Glutamate <=> ADP + Orthophosphate + Dihydrofolate (R02237, EC 6.3.2.12, 6.3.2.17). Catalysed by dihydrofolate synthase / folylpolyglutamate synthase: L3i22_012660.
(12) Dihydrofolate <=> Tetrahydrofolate. Tetrahydrofolate + NAD+ <=> Dihydrofolate + NADH + H+ (R00936, EC 1.5.1.3). Catalysed by dihydrofolate reductase: L3i22_093980. Alternatively: Tetrahydrofolate + NADP+ <=> Dihydrofolate + NADPH + H+ (R00939, EC 1.5.1.3). Catalysed by dihydrofolate reductase: L3i22_093980.

## PreQ1 biosynthesis, GTP => 7-Aminomethyl-7-deazaguanine (module M00988, partly present)
(1) GTP => Formamidopyrimidine nucleoside triphosphate. Reaction R00428 (folE), as in step 1 of module M00126.
(2) Formamidopyrimidine nucleoside triphosphate => 2,5-Diaminopyrimidine nucleoside triphosphate. Reaction R05046 (folE), as in step 2 of module M00126.
(3) 2,5-Diaminopyrimidine nucleoside triphosphate => 2,5-Diamino-6-(5'-triphosphoryl-3',4'-trihydroxy-2'-oxopentyl)-amino-4-oxopyrimidine. Reaction R05048 (folE), as in step 3 of module M00126.
(4) 2,5-Diamino-6-(5'-triphosphoryl-3',4'-trihydroxy-2'-oxopentyl)-amino-4-oxopyrimidine => 7,8-Dihydroneopterin 3'-triphosphate. Reaction R04639 (folE), as in step 4 of module M00126.
(5) 7,8-Dihydroneopterin 3'-triphosphate => 6-Carboxy-5,6,7,8-tetrahydropterin. Reaction R09959.
(6) 6-Carboxy-5,6,7,8-tetrahydropterin => 7-Carboxy-7-carbaguanine. 6-Carboxy-5,6,7,8-tetrahydropterin <=> 7-Carboxy-7-carbaguanine + Ammonia (R10002, EC 4.3.99.3). Catalysed by 7-carboxy-7-deazaguanine synthase: L3i22_061420.
(7) 7-Carboxy-7-carbaguanine => 7-Cyano-7-carbaguanine. 2 ATP + Ammonia + 7-Carboxy-7-carbaguanine <=> 2 AMP + 2 Diphosphate + 7-Cyano-7-carbaguanine (R09978, EC 6.3.4.20). Catalysed by 7-cyano-7-deazaguanine synthase: queC (L3i22_061440).
(8) 7-Cyano-7-carbaguanine => 7-Aminomethyl-7-carbaguanine. Reaction R07605.

## Molybdenum cofactor biosynthesis, GTP => molybdenum cofactor (module M00880, partly present)
(1) GTP => (8S)-3',8-Cyclo-7,8-dihydroguanosine 5'-triphosphate. GTP + S-Adenosyl-L-methionine + Reduced acceptor <=> (8S)-3',8-Cyclo-7,8-dihydroguanosine 5'-triphosphate + 5'-Deoxyadenosine + L-Methionine + Acceptor (R09394, EC 4.1.99.22). Catalysed by GTP 3',8-cyclase: moaA (L3i22_106750).
(2) (8S)-3',8-Cyclo-7,8-dihydroguanosine 5'-triphosphate => Precursor Z. (8S)-3',8-Cyclo-7,8-dihydroguanosine 5'-triphosphate + H2O <=> Precursor Z + Diphosphate (R11372, EC 4.6.1.17). Catalysed by cyclic pyranopterin monophosphate synthase: moaC (L3i22_106880).
(3) Precursor Z => Molybdopterin. Precursor Z + 2 Thiocarboxy-[sulfur-carrier protein] <=> Molybdopterin + 2 Sulfur-carrier protein (R09395, EC 2.8.1.12). Catalysed by molybdopterin synthase catalytic subunit: L3i22_106850.
(4) Molybdopterin => Adenylated molybdopterin. Reaction R09726.
(5) Adenylated molybdopterin => Molybdoenzyme molybdenum cofactor. Adenylated molybdopterin + Molybdate <=> Molybdoenzyme molybdenum cofactor + AMP + H2O (R09735, EC 2.10.1.1). Catalysed by molybdopterin molybdotransferase: L3i22_004360, L3i22_101420, L3i22_106860.

## Further reactions
GTP => 2,5-Diamino-6-(5-phospho-D-ribosylamino)pyrimidin-4(3H)-one. GTP + 4 H2O <=> Formate + 2,5-Diamino-6-(5-phospho-D-ribosylamino)pyrimidin-4(3H)-one + 2 Orthophosphate (R00425, EC 3.5.4.25). Catalysed by GTP cyclohydrolase II: ribA (L3i22_004820), ribA (L3i22_028480); 3,4-dihydroxy 2-butanone 4-phosphate synthase / GTP cyclohydrolase II: ribA (L3i22_087300).
7,8-Dihydroneopterin => 7,8-Dihydroxanthopterin. 7,8-Dihydroneopterin + Oxygen <=> 7,8-Dihydroxanthopterin + Formate + Glycolaldehyde (R11037, EC 1.13.11.81). Catalysed by 7,8-dihydroneopterin aldolase/epimerase/oxygenase: folB.
7,8-Dihydroneopterin <=> 7,8-Dihydromonapterin (R11073, EC 5.1.99.8). Catalysed by 7,8-dihydroneopterin aldolase/epimerase/oxygenase: folB.
Dihydrofolate <=> Folate. Dihydrofolate + NAD+ <=> Folate + NADH + H+ (R02235, EC 1.5.1.3). Catalysed by dihydrofolate reductase: L3i22_093980.
Folate => Tetrahydrofolate. Tetrahydrofolate + 2 NAD+ <=> Folate + 2 NADH + 2 H+ (R00937, EC 1.5.1.3). Catalysed by dihydrofolate reductase: L3i22_093980.
Tetrahydrofolate <=> THF-L-glutamate. ATP + Tetrahydrofolate + L-Glutamate <=> ADP + Orthophosphate + THF-L-glutamate (R00942, EC 6.3.2.17). Catalysed by dihydrofolate synthase / folylpolyglutamate synthase: L3i22_012660.
Folate => Tetrahydrofolate. Tetrahydrofolate + 2 NADP+ <=> Folate + 2 NADPH + 2 H+ (R00940, EC 1.5.1.3). Catalysed by dihydrofolate reductase: L3i22_093980.
Dihydrofolate <=> Folate. Dihydrofolate + NADP+ <=> Folate + NADPH + H+ (R02236, EC 1.5.1.3). Catalysed by dihydrofolate reductase: L3i22_093980.
4a-Hydroxytetrahydrobiopterin => Dihydrobiopterin. 4a-Hydroxytetrahydrobiopterin <=> Dihydrobiopterin + H2O (R04734, EC 4.2.1.96). Catalysed by 4a-hydroxytetrahydrobiopterin dehydratase: L3i22_068610, L3i22_074150.
7,8-Dihydrobiopterin => Tetrahydrobiopterin. Tetrahydrobiopterin + NADP+ <=> 7,8-Dihydrobiopterin + NADPH + H+ (R11765, EC 1.5.1.3). Catalysed by dihydrofolate reductase: L3i22_093980.
Molybdoenzyme molybdenum cofactor => Cytidylyl molybdenum cofactor. Molybdoenzyme molybdenum cofactor + CTP <=> Cytidylyl molybdenum cofactor + Diphosphate (R11582, EC 2.7.7.76). Catalysed by molybdenum cofactor cytidylyltransferase: L3i22_080450.
Chorismate => 4-Amino-4-deoxychorismate. Chorismate + L-Glutamine <=> 4-Amino-4-deoxychorismate + L-Glutamate (R01716, EC 2.6.1.85). Catalysed by para-aminobenzoate synthetase component II: pabA (L3i22_000470); para-aminobenzoate synthetase component I: L3i22_055770.
4-Amino-4-deoxychorismate => 4-Aminobenzoate. 4-Amino-4-deoxychorismate <=> 4-Aminobenzoate + Pyruvate (R05553, EC 4.1.3.38). Catalysed by 4-amino-4-deoxychorismate lyase: L3i22_102860.
THF-polyglutamate <=> THF-polyglutamate. ATP + THF-polyglutamate(n) + L-Glutamate <=> ADP + Orthophosphate + THF-polyglutamate(n+1) (R04241, EC 6.3.2.17). Catalysed by dihydrofolate synthase / folylpolyglutamate synthase: L3i22_012660.

## Modules complete in this genome
Tetrahydrofolate biosynthesis, GTP => THF (M00126)
